. (ModelSEED/MicrobiomeNotebooks): beta-Alanine metabolism
Organism: Dorea longicatena DSM 13814
3 reactions and 3 genes.
The model file names no subsystems; reactions are grouped by the subsystem or pathway that their identifiers have in BiGG, VMH, KEGG or MetaCyc, so a group may be only a fragment of its pathway.

1. L-aspartate 1-carboxy-lyase (beta-alanine-forming), EC 4.1.1.11, 4.1.1.15
   L-Aspartate + H+ → CO2 + beta-Alanine  (cytosol)
   Genes: KJIPPC_02760

2. 3-aminopropanal:NAD+ oxidoreductase, EC 1.2.1.-, 1.2.1.19, 1.2.1.3
   NADH + 2 H+ + beta-Alanine ⇌ H2O + NAD + 3-Aminopropanal  (cytosol)
   Genes: KJIPPC_02090

3. (R)-Pantoate:beta-alanine ligase (AMP-forming), EC 6.3.2.1
   ATP + beta-Alanine + Pantoate → PPi + AMP + 2 H+ + PAN  (cytosol)
   Genes: KJIPPC_02755